De Novo Triacylglycerol Biosynthesis TG(a-25:0/i-22:0/i-20:0) (SMP0163579)

Organism: Bos taurus
Category: Metabolite Pathway / Metabolic
Propagated by homology from SMP0039573

Summary
A triglyceride (TG, triacylglycerol, TAG, or triacylglyceride) is an ester derived from glycerol and three fatty acids. Triglycerides are the main constituents of body fat in humans and other animals, as well as vegetable fat. They are also present in the blood to enable the bidirectional transference of adipose fat and blood glucose from the liver, and are a major component of human skin oils. (Wikipedia) De novo biosynthesis of triglycerides is also known as the phosphatidic acid pathway, and it is mainly associated with the liver and adipose tissue. All membrane-localized enzymes are coloured dark green in the image. First, dihydroxyacetone phosphate (or glycerone phosphate) from glycolysis is used by the cytosolic enzyme glycerol-3-phosphate dehydrogenase [NAD(+)] to synthesize sn-glycerol 3-phosphate. Second, the mitochondrial outer membrane enzyme glycerol-3-phosphate acyltransferase esterifies an acyl-group to the sn-1 position of sn-glycerol 3-phosphate to form 1-acyl-sn-glycerol 3-phosphate (lysophosphatidic acid or LPA). The next three steps are localized to the endoplasmic reticulum membrane. The enzyme 1-acyl-sn-glycerol-3-phosphate acyltransferase converts LPA into phosphatidic acid (1,2-diacyl-sn-glycerol 3-phosphate) by esterifying an acyl-group to the sn-2 position of the glycerol backbone. Next, magnesium-dependent phosphatidate phosphatase catalyzes the conversion of phosphatidic acid into diacylglycerol. Last, the enzyme diacylglycerol O-acyltransferase synthesizes triacylglycerol from diacylglycerol and a fatty acyl-CoA.

Reactions among these elements
1. Dihydroxyacetone phosphate + NADH => Glycerol 3-phosphate + NAD; catalyst: Glycerol-3-phosphate dehydrogenase [NAD(+)], cytoplasmic (GPD1)
2. Anteisopentacosanoyl-CoA + Glycerol 3-phosphate => Coenzyme A + LysoPA(a-25:0/0:0); catalyst: Glycerol-3-phosphate acyltransferase (GNPAT)
3. LysoPA(a-25:0/0:0) + Isodocosanoyl-CoA => Coenzyme A + PA(a-25:0/i-22:0); catalyst: 1-Acyl-sn-glycerol-3-phosphate acyltransferase (AGPAT1)
4. PA(a-25:0/i-22:0) + Water => DG(a-25:0/i-22:0/0:0) + Phosphate; catalyst: Phosphatidate phosphatase
5. DG(a-25:0/i-22:0/0:0) + Isoeicosanoyl-CoA => TG(a-25:0/i-22:0/i-20:0) + Coenzyme A; catalyst: Diacylglycerol O-acyltransferase

Proteins
Glycerol-3-phosphate dehydrogenase [NAD(+)], cytoplasmic (GPD1, Q5EA88)

Metabolites
Anteisopentacosanoyl-CoA; Coenzyme A; DG(a-25:0/i-22:0/0:0); Dihydroxyacetone phosphate; Glycerol 3-phosphate; Hydrogen Ion; Isodocosanoyl-CoA; Isoeicosanoyl-CoA; LysoPA(a-25:0/0:0); NAD; NADH; PA(a-25:0/i-22:0); Phosphate; TG(a-25:0/i-22:0/i-20:0); Water

References
PMID 16305752, PMID 16276094, PMID 11860120, PMID 19393038, PMID 11827942, PMID 12077321